A KEGG organism pathway
Organism: Streptococcus zhangguiae (Prokaryotes > Bacteria > Bacilli > Streptococcus)
Projected from a reference pathway through KEGG orthologs, so not all of it need apply to this organism.
Only part of this genome's gene assignments is listed here.

Reactions:
* Hydrogen sulfide => L-Cysteine. O-Acetyl-L-serine + Hydrogen sulfide <=> L-Cysteine + Acetate (R00897, EC 2.5.1.47). Catalysed by cysteine synthase: cysK (J5M87_08200).

The pathway described above: Sulfur cycle - Streptococcus zhangguiae
KEGG pathway szg01320
Class: Pathway map

Sulfur is one of the six most common chemical elements CHNOPS that constitute living organisms. This map shows a biogeochemical cycle of sulfur compounds and how different microorganisms are responsible for chemical transformations under different environments including atmospheric, hydrospheric and lithospheric environments. Details of chemical reactions and responsible enzymes are shown in map00920 for Sulfur metabolism. Here chemical transformations are represented by KEGG modules, including sulfur reduction from elemental sulfur to hydrogen sulfide by sulfur-reducing bacteria and archaea, sulfide oxidation from hydrogen sulfide to elemental sulfur by sulfur-oxidizing phototrophs, sulfur oxidataion from thiosulfate to sulfate by sulfur-oxidizing chemotrophs, dissimilatory sulfate reduction by sulfate-reducing bacteria and archaea, and assimilatory sulfate reduction by both prokaryotes and eukaryotes excluding animals.

Modules complete in this genome:
* Cysteine biosynthesis, serine => cysteine (M00021)
